Reactions with no subsystem in Anaerotruncus sp. G3(2012) (part 4 of 12)
Subsystem of communityA_1235835_3_modelXA_1156417_3_model (LuisSoares/MMinte), a genome-scale metabolic model of Anaerotruncus sp. G3(2012). It holds 1924 reactions and 1400 genes.

- NADPH + H + 15 methyl 3 oxo hexa decanoyl ACP <-> NADP + 15 methyl 3 hydroxy hexa decanoyl ACP in the cytosol_0. 15 methyl 3 oxo hexa decanoyl ACP NADP oxidoreductase, encoded by (fig|1235835.3.peg.452) or (fig|1235835.3.peg.1622) or (fig|1235835.3.peg.1879) or (fig|1235835.3.peg.1626) or (fig|1235835.3.peg.3241) or (fig|1235835.3.peg.871).
- 15 methyl 3 hydroxy hexa decanoyl ACP -> H2O + 15 methyl trans hexa dec 2 enoyl ACP in the cytosol_0. 15 methyl 3 hydroxy hexa decanoyl ACP hydro lyase, encoded by unknown gene.
- NADH + H + 15 methyl trans hexa dec 2 enoyl ACP -> NAD + 15 methyl hexa decanoyl ACP in the cytosol_0. 15 methyl trans hexa dec 2 enoyl ACP NAD oxidoreductase A specific, encoded by unknown gene.
- Malonyl acyl carrierprotein + 6 methyl octanoyl ACP -> CO2 + ACP + 8 methyl 3 oxo decanoyl ACP in the cytosol_0. 6 methyl octanoyl ACP malonyl acyl carrier protein C acyltransferase decarboxylating, encoded by (fig|1235835.3.peg.3239) and (fig|1235835.3.peg.3242).
- NADPH + H + 8 methyl 3 oxo decanoyl ACP <-> NADP + 8 methyl 3 hydroxy decanoyl ACP in the cytosol_0. 8 methyl 3 oxo decanoyl ACP NADP oxidoreductase, encoded by (fig|1235835.3.peg.452) or (fig|1235835.3.peg.1622) or (fig|1235835.3.peg.1879) or (fig|1235835.3.peg.1626) or (fig|1235835.3.peg.3241) or (fig|1235835.3.peg.871).
- 8 methyl 3 hydroxy decanoyl ACP -> H2O + 8 methyl trans dec 2 enoyl ACP in the cytosol_0. 8 methyl 3 hydroxy decanoyl ACP hydro lyase, encoded by unknown gene.
- NADH + H + 8 methyl trans dec 2 enoyl ACP -> NAD + 8 methyl decanoyl ACP in the cytosol_0. 8 methyl trans dec 2 enoyl ACP NAD oxidoreductase A specific, encoded by unknown gene.
- Malonyl acyl carrierprotein + 8 methyl decanoyl ACP -> CO2 + ACP + 10 methyl 3 oxo dodecanoyl ACP in the cytosol_0. 8 methyl decanoyl ACP malonyl acyl carrier protein C acyltransferase decarboxylating, encoded by (fig|1235835.3.peg.3239) and (fig|1235835.3.peg.3242).
- NADPH + H + 10 methyl 3 oxo dodecanoyl ACP <-> NADP + 10 methyl 3 hydroxy dodecanoyl ACP in the cytosol_0. 10 methyl 3 oxo dodecanoyl ACP NADP oxidoreductase, encoded by (fig|1235835.3.peg.452) or (fig|1235835.3.peg.1622) or (fig|1235835.3.peg.1879) or (fig|1235835.3.peg.1626) or (fig|1235835.3.peg.3241) or (fig|1235835.3.peg.871).
- 10 methyl 3 hydroxy dodecanoyl ACP -> H2O + 10 methyl trans dodec 2 enoyl ACP in the cytosol_0. 10 methyl 3 hydroxy dodecanoyl ACP hydro lyase, encoded by unknown gene.
- NADPH + H + 10 methyl trans dodec 2 enoyl ACP -> NADP + 10 methyl dodecanoyl ACP in the cytosol_0. 10 methyl trans dodec 2 enoyl ACP NADP oxidoreductase A specific, encoded by unknown gene.
- Malonyl acyl carrierprotein + 10 methyl dodecanoyl ACP -> CO2 + ACP + 12 methyl 3 oxo tetra decanoyl ACP in the cytosol_0. 10 methyl dodecanoyl ACP malonyl acyl carrier protein C acyltransferase decarboxylating, encoded by (fig|1235835.3.peg.3239) and (fig|1235835.3.peg.3242).
- NADPH + H + 12 methyl 3 oxo tetra decanoyl ACP <-> NADP + 12 methyl 3 hydroxy tetra decanoyl ACP in the cytosol_0. 12 methyl 3 oxo tetra decanoyl ACP NADP oxidoreductase, encoded by (fig|1235835.3.peg.452) or (fig|1235835.3.peg.1622) or (fig|1235835.3.peg.1879) or (fig|1235835.3.peg.1626) or (fig|1235835.3.peg.3241) or (fig|1235835.3.peg.871).
- 12 methyl 3 hydroxy tetra decanoyl ACP -> H2O + 12 methyl trans tetra dec 2 enoyl ACP in the cytosol_0. 12 methyl 3 hydroxy tetra decanoyl ACP hydro lyase, encoded by unknown gene.
- NADH + H + 12 methyl trans tetra dec 2 enoyl ACP -> NAD + 12 methyl tetra decanoyl ACP in the cytosol_0. 12 methyl trans tetra dec 2 enoyl ACP NAD oxidoreductase A specific, encoded by unknown gene.
- Malonyl acyl carrierprotein + 12 methyl tetra decanoyl ACP -> CO2 + ACP + 14 methyl 3 oxo hexa decanoyl ACP in the cytosol_0. 12 methyl tetra decanoyl ACP malonyl acyl carrier protein C acyltransferase decarboxylating, encoded by (fig|1235835.3.peg.3239) and (fig|1235835.3.peg.3242).
- NADPH + H + 14 methyl 3 oxo hexa decanoyl ACP <-> NADP + 14 methyl 3 hydroxy hexa decanoyl ACP in the cytosol_0. 14 methyl 3 oxo hexa decanoyl ACP NADP oxidoreductase, encoded by (fig|1235835.3.peg.452) or (fig|1235835.3.peg.1622) or (fig|1235835.3.peg.1879) or (fig|1235835.3.peg.1626) or (fig|1235835.3.peg.3241) or (fig|1235835.3.peg.871).
- 14 methyl 3 hydroxy hexa decanoyl ACP -> H2O + 14 methyl trans hexa dec 2 enoyl ACP in the cytosol_0. 14 methyl 3 hydroxy hexa decanoyl ACP hydro lyase, encoded by unknown gene.
- NADPH + H + 14 methyl trans hexa dec 2 enoyl ACP -> NADP + 14 methyl hexa decanoyl ACP in the cytosol_0. 14 methyl trans hexa dec 2 enoyl ACP NADP oxidoreductase A specific, encoded by unknown gene.
- Butyryl ACP + Malonyl acyl carrierprotein -> CO2 + 3 Oxohexanoyl acp + ACP in the cytosol_0. butyryl acyl carrier protein malonyl acyl carrier protein C acyltransferase decarboxylating, encoded by ((fig|1235835.3.peg.3239) and (fig|1235835.3.peg.3242)) or (fig|1235835.3.peg.208) or RefSeq.1235835.3.ASTA01000031.CDS.61783.62967.rev.
- NADP + D 3 Hydroxyhexanoyl acp <-> NADPH + 3 Oxohexanoyl acp in the cytosol_0. 3R 3 Hydroxyhexanoyl acyl carrier protein NADP oxidoreductase, encoded by ((fig|1235835.3.peg.452) or (fig|1235835.3.peg.1622) or (fig|1235835.3.peg.1879) or (fig|1235835.3.peg.1626) or (fig|1235835.3.peg.3241) or (fig|1235835.3.peg.871)) or RefSeq.1235835.3.ASTA01000097.CDS.16379.17119.fwd or RefSeq.1235835.3.ASTA01000031.CDS.61783.62967.rev.
- H + Hexanoyl ACP + Malonyl acyl carrierprotein -> CO2 + 3 oxooctanoyl acp + ACP in the cytosol_0. hexanoyl acyl carrier protein malonyl acyl carrier protein C acyltransferase decarboxylating, encoded by ((fig|1235835.3.peg.3239) and (fig|1235835.3.peg.3242)) or (fig|1235835.3.peg.208) or RefSeq.1235835.3.ASTA01000031.CDS.61783.62967.rev.
- NADP + R 3 Hydroxyoctanoyl acyl carrier protein <-> NADPH + H + 3 oxooctanoyl acp in the cytosol_0. 3R 3 Hydroxyoctanoyl acyl carrier protein NADP oxidoreductase, encoded by ((fig|1235835.3.peg.452) or (fig|1235835.3.peg.1622) or (fig|1235835.3.peg.1879) or (fig|1235835.3.peg.1626) or (fig|1235835.3.peg.3241) or (fig|1235835.3.peg.871)) or RefSeq.1235835.3.ASTA01000097.CDS.16379.17119.fwd or RefSeq.1235835.3.ASTA01000031.CDS.61783.62967.rev.
- Malonyl acyl carrierprotein + 4 methyl pentanoyl ACP -> CO2 + ACP + 6 methyl 3 oxo heptanoyl ACP in the cytosol_0. 4 methyl pentanoyl ACP malonyl acyl carrier protein C acyltransferase decarboxylating, encoded by (fig|1235835.3.peg.3239) and (fig|1235835.3.peg.3242).
- NADPH + H + 6 methyl 3 oxo heptanoyl ACP <-> NADP + 6 methyl 3 hydroxy heptanoyl ACP in the cytosol_0. 6 methyl 3 oxo heptanoyl ACP NADP oxidoreductase, encoded by (fig|1235835.3.peg.452) or (fig|1235835.3.peg.1622) or (fig|1235835.3.peg.1879) or (fig|1235835.3.peg.1626) or (fig|1235835.3.peg.3241) or (fig|1235835.3.peg.871).
- Malonyl acyl carrierprotein + 6 methyl heptanoyl ACP -> CO2 + ACP + 8 methyl 3 oxo nonanoyl ACP in the cytosol_0. 6 methyl heptanoyl ACP malonyl acyl carrier protein C acyltransferase decarboxylating, encoded by (fig|1235835.3.peg.3239) and (fig|1235835.3.peg.3242).
- NADPH + H + 8 methyl 3 oxo nonanoyl ACP <-> NADP + 8 methyl 3 hydroxy nonanoyl ACP in the cytosol_0. 8 methyl 3 oxo nonanoyl ACP NADP oxidoreductase, encoded by (fig|1235835.3.peg.452) or (fig|1235835.3.peg.1622) or (fig|1235835.3.peg.1879) or (fig|1235835.3.peg.1626) or (fig|1235835.3.peg.3241) or (fig|1235835.3.peg.871).
- Decanoyl ACP + Malonyl acyl carrierprotein -> CO2 + 3 oxododecanoyl acp + ACP in the cytosol_0. Decanoyl acyl carrier protein malonyl acyl carrier protein C acyltransferase decarboxylating, encoded by ((fig|1235835.3.peg.3239) and (fig|1235835.3.peg.3242)) or (fig|1235835.3.peg.208) or RefSeq.1235835.3.ASTA01000031.CDS.61783.62967.rev.
- NADP + D 3 Hydroxydodecanoyl acp <-> NADPH + 3 oxododecanoyl acp in the cytosol_0. 3R 3 Hydroxydodecanoyl acyl carrier protein NADP oxidoreductase, encoded by ((fig|1235835.3.peg.452) or (fig|1235835.3.peg.1622) or (fig|1235835.3.peg.1879) or (fig|1235835.3.peg.1626) or (fig|1235835.3.peg.3241) or (fig|1235835.3.peg.871)) or RefSeq.1235835.3.ASTA01000097.CDS.16379.17119.fwd or RefSeq.1235835.3.ASTA01000031.CDS.61783.62967.rev.
- Dodecanoyl ACP + Malonyl acyl carrierprotein -> CO2 + 3 oxotetradecanoyl acp + ACP in the cytosol_0. dodecanoyl acyl carrier protein malonyl acyl carrier protein C acyltransferase decarboxylating, encoded by ((fig|1235835.3.peg.3239) and (fig|1235835.3.peg.3242)) or (fig|1235835.3.peg.208) or RefSeq.1235835.3.ASTA01000031.CDS.61783.62967.rev.
- NADP + HMA <-> NADPH + 3 oxotetradecanoyl acp in the cytosol_0. 3R 3 Hydroxytetradecanoyl acyl carrier protein NADP oxidoreductase, encoded by ((fig|1235835.3.peg.452) or (fig|1235835.3.peg.1622) or (fig|1235835.3.peg.1879) or (fig|1235835.3.peg.1626) or (fig|1235835.3.peg.3241) or (fig|1235835.3.peg.871)) or RefSeq.1235835.3.ASTA01000097.CDS.16379.17119.fwd or RefSeq.1235835.3.ASTA01000031.CDS.61783.62967.rev.
- Malonyl acyl carrierprotein + 12 methyl tridecanoyl ACP -> CO2 + ACP + 14 methyl 3 oxo pentadecanoyl ACP in the cytosol_0. 12 methyl tridecanoyl ACP malonyl acyl carrier protein C acyltransferase decarboxylating, encoded by (fig|1235835.3.peg.3239) and (fig|1235835.3.peg.3242).
- NADPH + H + 14 methyl 3 oxo pentadecanoyl ACP <-> NADP + 14 methyl 3 hydroxy pentadecanoyl ACP in the cytosol_0. 14 methyl 3 oxo pentadecanoyl ACP NADP oxidoreductase, encoded by (fig|1235835.3.peg.452) or (fig|1235835.3.peg.1622) or (fig|1235835.3.peg.1879) or (fig|1235835.3.peg.1626) or (fig|1235835.3.peg.3241) or (fig|1235835.3.peg.871).
- Malonyl acyl carrierprotein + 5 methyl hexanoyl ACP -> CO2 + ACP + 7 methyl 3 oxo octanoyl ACP in the cytosol_0. 5 methyl hexanoyl ACP malonyl acyl carrier protein C acyltransferase decarboxylating, encoded by (fig|1235835.3.peg.3239) and (fig|1235835.3.peg.3242).
- NADPH + H + 7 methyl 3 oxo octanoyl ACP <-> NADP + 7 methyl 3 hydroxy octanoyl ACP in the cytosol_0. 7 methyl 3 oxo octanoyl ACP NADP oxidoreductase, encoded by (fig|1235835.3.peg.452) or (fig|1235835.3.peg.1622) or (fig|1235835.3.peg.1879) or (fig|1235835.3.peg.1626) or (fig|1235835.3.peg.3241) or (fig|1235835.3.peg.871).
- 7 methyl 3 hydroxy octanoyl ACP -> H2O + 7 methyl trans oct 2 enoyl ACP in the cytosol_0. 7 methyl 3 hydroxy octanoyl ACP hydro lyase, encoded by unknown gene.
- NADPH + H + 7 methyl trans oct 2 enoyl ACP -> NADP + 7 methyl octanoyl ACP in the cytosol_0. 7 methyl trans oct 2 enoyl ACP NADP oxidoreductase A specific, encoded by unknown gene.
- Malonyl acyl carrierprotein + 4 methyl hexanoyl ACP -> CO2 + ACP + 6 methyl 3 oxo octanoyl ACP in the cytosol_0. 4 methyl hexanoyl ACP malonyl acyl carrier protein C acyltransferase decarboxylating, encoded by (fig|1235835.3.peg.3239) and (fig|1235835.3.peg.3242).
- NADPH + H + 6 methyl 3 oxo octanoyl ACP <-> NADP + 6 methyl 3 hydroxy octanoyl ACP in the cytosol_0. 6 methyl 3 oxo octanoyl ACP NADP oxidoreductase, encoded by (fig|1235835.3.peg.452) or (fig|1235835.3.peg.1622) or (fig|1235835.3.peg.1879) or (fig|1235835.3.peg.1626) or (fig|1235835.3.peg.3241) or (fig|1235835.3.peg.871).
- 6 methyl 3 hydroxy octanoyl ACP -> H2O + 6 methyl trans oct 2 enoyl ACP in the cytosol_0. 6 methyl 3 hydroxy octanoyl ACP hydro lyase, encoded by unknown gene.
- NADH + H + 6 methyl trans oct 2 enoyl ACP -> NAD + 6 methyl octanoyl ACP in the cytosol_0. 6 methyl trans oct 2 enoyl ACP NAD oxidoreductase A specific, encoded by unknown gene.
- hexadecanoyl acp + Malonyl acyl carrierprotein -> CO2 + ACP + 3 Oxooctodecanoyl ACP in the cytosol_0. 3 Oxooctodecanoyl ACP malonyl acyl carrier protein C acyltransferase decarboxylating, encoded by (fig|1235835.3.peg.3239) and (fig|1235835.3.peg.3242).
- NADPH + H + 3 Oxooctodecanoyl ACP <-> NADP + 3 Hydroxyoctodecanoyl ACP in the cytosol_0. 3 Hydroxyoctodecanoyl ACP NADP oxidoreductase, encoded by (fig|1235835.3.peg.452) or (fig|1235835.3.peg.1622) or (fig|1235835.3.peg.1879) or (fig|1235835.3.peg.1626) or (fig|1235835.3.peg.3241) or (fig|1235835.3.peg.871).
- Myristoyl ACP + Malonyl acyl carrierprotein -> CO2 + 3 oxohexadecanoyl acp + ACP in the cytosol_0. Tetradecanoyl acyl carrier protein malonyl acyl carrier protein C acyltransferase decarboxylating, encoded by ((fig|1235835.3.peg.3239) and (fig|1235835.3.peg.3242)) or (fig|1235835.3.peg.208) or RefSeq.1235835.3.ASTA01000031.CDS.61783.62967.rev.
- NADP + R 3 hydroxypalmitoyl acyl carrierprotein <-> NADPH + 3 oxohexadecanoyl acp in the cytosol_0. 3R 3 Hydroxypalmitoyl acyl carrier protein NADP oxidoreductase, encoded by ((fig|1235835.3.peg.452) or (fig|1235835.3.peg.1622) or (fig|1235835.3.peg.1879) or (fig|1235835.3.peg.1626) or (fig|1235835.3.peg.3241) or (fig|1235835.3.peg.871)) or RefSeq.1235835.3.ASTA01000097.CDS.16379.17119.fwd or RefSeq.1235835.3.ASTA01000031.CDS.61783.62967.rev.
- Malonyl acyl carrierprotein + 8 methyl nonanoyl ACP -> CO2 + ACP + 10 methyl 3 oxo undecanoyl ACP in the cytosol_0. 8 methyl nonanoyl ACP malonyl acyl carrier protein C acyltransferase decarboxylating, encoded by (fig|1235835.3.peg.3239) and (fig|1235835.3.peg.3242).
- NADPH + H + 10 methyl 3 oxo undecanoyl ACP <-> NADP + 10 methyl 3 hydroxy undecanoyl ACP in the cytosol_0. 10 methyl 3 oxo undecanoyl ACP NADP oxidoreductase, encoded by (fig|1235835.3.peg.452) or (fig|1235835.3.peg.1622) or (fig|1235835.3.peg.1879) or (fig|1235835.3.peg.1626) or (fig|1235835.3.peg.3241) or (fig|1235835.3.peg.871).
- Octanoyl ACP + Malonyl acyl carrierprotein -> CO2 + 3 oxodecanoyl acp + ACP in the cytosol_0. Octanoyl acyl carrier protein malonyl acyl carrier protein C acyltransferase decarboxylating, encoded by ((fig|1235835.3.peg.3239) and (fig|1235835.3.peg.3242)) or (fig|1235835.3.peg.208) or RefSeq.1235835.3.ASTA01000031.CDS.61783.62967.rev.
- NADP + R 3 Hydroxydecanoyl acyl carrier protein <-> NADPH + H + 3 oxodecanoyl acp in the cytosol_0. 3R 3 Hydroxydecanoyl acyl carrier protein NADP oxidoreductase, encoded by ((fig|1235835.3.peg.452) or (fig|1235835.3.peg.1622) or (fig|1235835.3.peg.1879) or (fig|1235835.3.peg.1626) or (fig|1235835.3.peg.3241) or (fig|1235835.3.peg.871)) or RefSeq.1235835.3.ASTA01000097.CDS.16379.17119.fwd or RefSeq.1235835.3.ASTA01000031.CDS.61783.62967.rev.
- Malonyl acyl carrierprotein + 10 methyl undecanoyl ACP -> CO2 + ACP + 12 methyl 3 oxo tridecanoyl ACP in the cytosol_0. 10 methyl undecanoyl ACP malonyl acyl carrier protein C acyltransferase decarboxylating, encoded by (fig|1235835.3.peg.3239) and (fig|1235835.3.peg.3242).
- NADPH + H + 12 methyl 3 oxo tridecanoyl ACP <-> NADP + 12 methyl 3 hydroxy tridecanoyl ACP in the cytosol_0. 12 methyl 3 oxo tridecanoyl ACP NADP oxidoreductase, encoded by (fig|1235835.3.peg.452) or (fig|1235835.3.peg.1622) or (fig|1235835.3.peg.1879) or (fig|1235835.3.peg.1626) or (fig|1235835.3.peg.3241) or (fig|1235835.3.peg.871).
- NADPH + H + 4 methyl 3 oxo pentanoyl ACP <-> NADP + 4 methyl 3 hydroxy pentanoyl ACP in the cytosol_0. 4 methyl 3 oxo pentanoyl ACP NADP oxidoreductase, encoded by (fig|1235835.3.peg.452) or (fig|1235835.3.peg.1622) or (fig|1235835.3.peg.1879) or (fig|1235835.3.peg.1626) or (fig|1235835.3.peg.3241) or (fig|1235835.3.peg.871).
- NADPH + H + 4 methyl 3 oxo hexanoyl ACP <-> NADP + 4 methyl 3 hydroxy hexanoyl ACP in the cytosol_0. 4 methyl 3 oxo hexanoyl ACP NADP oxidoreductase, encoded by (fig|1235835.3.peg.452) or (fig|1235835.3.peg.1622) or (fig|1235835.3.peg.1879) or (fig|1235835.3.peg.1626) or (fig|1235835.3.peg.3241) or (fig|1235835.3.peg.871).
- 4 methyl 3 hydroxy hexanoyl ACP -> H2O + 4 methyl trans hex 2 enoyl ACP in the cytosol_0. 4 methyl 3 hydroxy hexanoyl ACP hydro lyase, encoded by unknown gene.
- NADPH + H + 4 methyl trans hex 2 enoyl ACP -> NADP + 4 methyl hexanoyl ACP in the cytosol_0. 4 methyl trans hex 2 enoyl ACP NADP oxidoreductase A specific, encoded by unknown gene.
- NADPH + H + 5 methyl 3 oxo hexanoyl ACP <-> NADP + 5 methyl 3 hydroxy hexanoyl ACP in the cytosol_0. 5 methyl 3 oxo hexanoyl ACP NADP oxidoreductase, encoded by (fig|1235835.3.peg.452) or (fig|1235835.3.peg.1622) or (fig|1235835.3.peg.1879) or (fig|1235835.3.peg.1626) or (fig|1235835.3.peg.3241) or (fig|1235835.3.peg.871).
- 5 methyl 3 hydroxy hexanoyl ACP -> H2O + 5 methyl trans hex 2 enoyl ACP in the cytosol_0. 5 methyl 3 hydroxy hexanoyl ACP hydro lyase, encoded by unknown gene.
- NADPH + H + 5 methyl trans hex 2 enoyl ACP -> NADP + 5 methyl hexanoyl ACP in the cytosol_0. 5 methyl trans hex 2 enoyl ACP NADP oxidoreductase A specific, encoded by unknown gene.
- H2O + Acetyl CoA + Oxaloacetate -> CoA + H + Citrate in the cytosol_0. acetyl CoA oxaloacetate C acetyltransferase thioester hydrolysing, encoded by RefSeq.1235835.3.ASTA01000031.CDS.195260.196798.fwd or (fig|1235835.3.peg.1628) or (fig|1235835.3.peg.1587).
- CO2 + H + Succinyl CoA + Reducedferredoxin <-> CoA + 2 Oxoglutarate + Oxidizedferredoxin in the cytosol_0. 2 oxoglutarate synthase rev, encoded by (fig|1235835.3.peg.3363) or (fig|1235835.3.peg.3365) or (fig|1235835.3.peg.3364).
- 2 Oxoglutarate + LL 2 6 Diaminopimelate -> H2O + L Glutamate + H + tetrahydrodipicolinate in the cytosol_0. LL 2 6 diaminoheptanedioate 2 oxoglutarate aminotransferase, encoded by fig|1235835.3.peg.211.
- L 2 Amino 6 oxopimelate <-> H2O + H + tetrahydrodipicolinate in the cytosol_0. R04336, encoded by unknown gene.
- 2 Oxoglutarate + H + Isochorismate -> CO2 + Pyruvate + SHCHC in the cytosol_0. menaquinone biosynthesis protein related, encoded by unknown gene.
- SHCHC -> H2O + Succinylbenzoate in the cytosol_0. 1R 6R 6 hydroxy 2 succinylcyclohexa 2 4 diene 1 carboxylate hydrolyase 2 succinylbenzoate forming, encoded by unknown gene.
- ATP + CoA + Succinylbenzoate -> PPi + AMP + H + Succinylbenzoyl CoA in the cytosol_0. O Succinylbenzoate CoA ligase AMP forming, encoded by unknown gene.
- Succinylbenzoyl CoA -> CoA + 1 4 Dihydroxy 2 naphthoate in the cytosol_0. O Succinylbenzoyl CoA 1 4 dihydroxy 2 naphthoate lyase, encoded by unknown gene.
- 1 4 Dihydroxy 2 naphthoate + Farnesylfarnesylgeraniol -> CO2 + PPi + 2 Demethylmenaquinol 8 in the cytosol_0. 1 4 dihydroxy 2 naphthoate octaprenyltransferase, encoded by unknown gene.
- 2 H + 2 Glucose 1 phosphate <-> D Glucose + alpha D glucose 1 6 biphosphate in the cytosol_0. D Glucose 1 phosphate D glucose 1 phosphate 6 phosphotransferase, encoded by (fig|1235835.3.peg.3305) or RefSeq.1235835.3.ASTA01000098.CDS.50671.51693.fwd or (fig|1235835.3.peg.133).
- H2O + LACT <-> D Glucose + Galactose in the cytosol_0. Lactose galactohydrolase, encoded by ((fig|1235835.3.peg.2139) or (fig|1235835.3.peg.2654)) or ((fig|1235835.3.peg.2139) or (fig|1235835.3.peg.2654)).
- Maltose + Maltotetraose <-> D Glucose + Maltopentaose in the cytosol_0. Amylomaltase maltotetraose, encoded by fig|1235835.3.peg.2566.
- 2 Sucrose <-> D Glucose + 1F beta D Fructosylsucrose in the cytosol_0. sucrose sucrose 1 beta D fructosyltransferase, encoded by RefSeq.1235835.3.ASTA01000017.CDS.19271.20722.rev or (fig|1235835.3.peg.835).
- 2 H + 2 Glucose 1 phosphate <-> D Glucose + D glucose 1 6 biphosphate in the cytosol_0. D Glucose 1 phosphate D glucose 1 phosphate 6 phosphotransferase, encoded by (fig|1235835.3.peg.3305) or RefSeq.1235835.3.ASTA01000098.CDS.50671.51693.fwd or (fig|1235835.3.peg.133).
- Maltose + Maltopentaose <-> D Glucose + Maltohexaose in the cytosol_0. Amylomaltase maltopentaose, encoded by fig|1235835.3.peg.2566.
- Maltose + Amylotriose <-> D Glucose + Maltotetraose in the cytosol_0. Amylomaltase maltotriose, encoded by fig|1235835.3.peg.2566.
- D Glucose <-> D Fructose in the cytosol_0. D glucose aldose ketose isomerase, encoded by (fig|1235835.3.peg.2354) or RefSeq.1235835.3.ASTA01000061.CDS.9254.10591.fwd or (fig|1235835.3.peg.309).
- ATP + D Fructose <-> ADP + H + D fructose 6 phosphate in the cytosol_0. ATP D fructose 6 phosphotransferase, encoded by fig|1235835.3.peg.2038.
- ATP + D fructose 6 phosphate <-> ADP + H + D fructose 1 6 bisphosphate in the cytosol_0. ATP D fructose 6 phosphate 1 phosphotransferase, encoded by (fig|1235835.3.peg.1953) or RefSeq.1235835.3.ASTA01000038.CDS.25242.26315.fwd or (fig|1235835.3.peg.626) or RefSeq.1235835.3.ASTA01000014.CDS.133779.134765.fwd.
- ATP + D fructose 1 phosphate <-> ADP + H + D fructose 1 6 bisphosphate in the cytosol_0. ATP D fructose 1 phosphate 6 phosphotransferase, encoded by (unknown gene and (fig|1235835.3.peg.1619)) or ((fig|1235835.3.peg.679) or (fig|1235835.3.peg.2652)).
- H2O + D fructose 1 6 bisphosphate -> Phosphate + D fructose 6 phosphate in the cytosol_0. D Fructose 1 6 bisphosphate 1 phosphohydrolase, encoded by (fig|1235835.3.peg.1863) or (fig|1235835.3.peg.1524).
- beta D Glucose 6 phosphate <-> D fructose 6 phosphate in the cytosol_0. beta D Glucose 6 phosphate ketol isomerase, encoded by (fig|1235835.3.peg.2354) or RefSeq.1235835.3.ASTA01000061.CDS.9254.10591.fwd or (fig|1235835.3.peg.309).
- D mannose 6 phosphate <-> D fructose 6 phosphate in the cytosol_0. D mannose 6 phosphate aldose ketose isomerase, encoded by ((fig|1235835.3.peg.924) or (fig|1235835.3.peg.684)) or RefSeq.1235835.3.ASTA01000018.CDS.28652.29620.rev.
- D glucose 6 phosphate <-> D fructose 6 phosphate in the cytosol_0. D glucose 6 phosphate aldose ketose isomerase, encoded by (fig|1235835.3.peg.2354) or RefSeq.1235835.3.ASTA01000061.CDS.9254.10591.fwd or (fig|1235835.3.peg.309).
- D arabino 6 Phospho hex 3 ulose <-> D fructose 6 phosphate in the cytosol_0. D arabino hex 3 ulose 6 phosphate isomerase, encoded by fig|1235835.3.peg.1131.
- L Glutamine + D fructose 6 phosphate -> L Glutamate + D Glucosamine phosphate in the cytosol_0. L glutamine D fructose 6 phosphate isomerase deaminating, encoded by unknown gene.
- H2O + D Glucosamine phosphate -> NH3 + D fructose 6 phosphate in the cytosol_0. D glucosamine 6 phosphate aminohydrolase ketol isomerizing, encoded by (fig|1235835.3.peg.315) or (fig|1235835.3.peg.1846) or RefSeq.1235835.3.ASTA01000098.CDS.25443.26225.rev or (fig|1235835.3.peg.3277) or RefSeq.1235835.3.ASTA01000037.CDS.36483.37223.fwd.
- D Glucosamine1 phosphate <-> D Glucosamine phosphate in the cytosol_0. D Glucosamine 1 phosphate 1 6 phosphomutase, encoded by (fig|1235835.3.peg.2198) or RefSeq.1235835.3.ASTA01000053.CDS.2540.3880.fwd.
- H2O + Melibiose <-> D Glucose + Galactose in the cytosol_0. melibiose galactohydrolase, encoded by (fig|1235835.3.peg.722) or (fig|1235835.3.peg.2035).
- ATP + D Glucose <-> ADP + H + D glucose 6 phosphate in the cytosol_0. ATP D glucose 6 phosphotransferase, encoded by fig|1235835.3.peg.2656.
- D glucose 6 phosphate + GDP glucose <-> GDP + Trehalose 6 phosphate in the cytosol_0. GDPglucose D glucose 6 phosphate 1 alpha D glucosyltransferase, encoded by fig|1235835.3.peg.2039.
- D glucose 6 phosphate <-> beta D Glucose 6 phosphate in the cytosol_0. alpha D Glucose 6 phosphate ketol isomerase, encoded by (fig|1235835.3.peg.2354) or RefSeq.1235835.3.ASTA01000061.CDS.9254.10591.fwd or (fig|1235835.3.peg.309).
- ATP + beta D Glucose <-> ADP + H + beta D Glucose 6 phosphate in the cytosol_0. ATP beta D glucose 6 phosphotransferase, encoded by fig|1235835.3.peg.2656.
- H2O + TRHL <-> 2 D Glucose in the cytosol_0. alpha alpha trehalose glucohydrolase, encoded by fig|1235835.3.peg.741.
- D Glucose <-> beta D Glucose in the cytosol_0. D glucose 1 epimerase, encoded by fig|1235835.3.peg.1194.
- H2O + 3 Ketolactose <-> beta D Glucose + 3 Keto beta D galactose in the cytosol_0. 3 Ketolactose galactohydrolase, encoded by (fig|1235835.3.peg.2139) or (fig|1235835.3.peg.2654).
- Maltose + Maltohexaose <-> D Glucose + Maltoheptaose in the cytosol_0. Amylomaltase maltohexaose, encoded by fig|1235835.3.peg.2566.
- H2O + LacCer <-> Galactose + Glucocerebroside in the cytosol_0. beta D Galactosyl 1 4 beta D glucosylceramide galactohydrolase, encoded by (fig|1235835.3.peg.2139) or (fig|1235835.3.peg.2654).
- H2O + GA1 <-> Galactose + GA2 in the cytosol_0. Gal beta1 3GalNAc beta1 4Gal beta1 4Glc beta1 1Cer galactohydrolase, encoded by (fig|1235835.3.peg.2139) or (fig|1235835.3.peg.2654).
- ATP + Galactose <-> ADP + H + D Galactose 1 phosphate in the cytosol_0. ATP D galactose 1 phosphotransferase, encoded by (fig|1235835.3.peg.679) or (fig|1235835.3.peg.2652).
- UTP + D Galactose 1 phosphate <-> PPi + UDP galactose in the cytosol_0. UTP alpha D galactose 1 phosphate uridylyltransferase, encoded by (fig|1235835.3.peg.2651) or RefSeq.1235835.3.ASTA01000016.CDS.23761.24738.rev or RefSeq.1235835.3.ASTA01000072.CDS.14619.16109.rev or (fig|1235835.3.peg.678).
- UDP glucose <-> UDP galactose in the cytosol_0. UDP glucose 4 epimerase, encoded by RefSeq.1235835.3.ASTA01000051.CDS.15906.16904.rev or (fig|1235835.3.peg.2650) or RefSeq.1235835.3.ASTA01000072.CDS.13611.14615.rev or (fig|1235835.3.peg.2160).
- H2O + GM1 <-> Galactose + GM2 in the cytosol_0. D Galactosyl N acetyl D galactosaminyl N acetylneuraminyl D galactosyl D glucosylceramide galactohydrolase, encoded by (fig|1235835.3.peg.2139) or (fig|1235835.3.peg.2654).
- CMP N acetylneuraminate + GM2 <-> CMP + H + GD2 in the cytosol_0. R04632, encoded by fig|1235835.3.peg.1579.
- H2O + LacCer <-> beta D Galactose + Glucocerebroside in the cytosol_0. R06099, encoded by (fig|1235835.3.peg.2139) or (fig|1235835.3.peg.2654).
- H + 1 3 Bisphospho D glycerate <-> DPG in the cytosol_0. 3 phospho D glycerate 1 2 phosphomutase, encoded by (fig|1235835.3.peg.823) or (fig|1235835.3.peg.2517) or (fig|1235835.3.peg.1198).
- ATP + DPG <-> ADP + Phosphate + H + cDPG in the cytosol_0. R03298, encoded by (fig|1235835.3.peg.785) or RefSeq.1235835.3.ASTA01000016.CDS.130694.131191.fwd.
- L Serine + indol -> H2O + L Tryptophan in the cytosol_0. L serine hydro lyase adding indole L tryptophan forming, encoded by fig|1235835.3.peg.2529.
- H2O + L Tryptophan -> NH3 + Pyruvate + indol in the cytosol_0. L tryptophan indole lyase deaminating pyruvate forming, encoded by RefSeq.1235835.3.ASTA01000041.CDS.196.468.fwd or (fig|1235835.3.peg.2018) or (fig|1235835.3.peg.2019) or RefSeq.1235835.3.ASTA01000040.CDS.1018.1887.fwd.
- NAD + Formaldehyde + Mycothiol <-> NADH + H + S Formylmycothiol in the cytosol_0. formaldehyde NAD oxidoreductase mycothiol formylating, encoded by (fig|1235835.3.peg.1657) or RefSeq.1235835.3.ASTA01000031.CDS.268781.269860.rev.
- 5 10 Methylenetetrahydrofolate + dUMP -> dTMP + Dihydrofolate in the cytosol_0. 5 10 Methylenetetrahydrofolate dUMP C methyltransferase, encoded by unknown gene.
- ATP + H + dTMP <-> ADP + dTDP in the cytosol_0. ATP dTMP phosphotransferase, encoded by fig|1235835.3.peg.96.
- NAD + TTP <-> NADP + H + dTDP in the cytosol_0. NAD kinase dTTP, encoded by fig|1235835.3.peg.1583.
- NAD + Dihydrolipolprotein <-> NADH + H + Lipoylprotein in the cytosol_0. dihydrolipoylprotein NAD oxidoreductase, encoded by (fig|1235835.3.peg.256) or (((fig|1235835.3.peg.252) or RefSeq.1235835.3.ASTA01000006.CDS.12337.12714.fwd) and unknown gene) or (((fig|1235835.3.peg.252) or RefSeq.1235835.3.ASTA01000006.CDS.12337.12714.fwd) and ((fig|1235835.3.peg.253) or (fig|1235835.3.peg.3288)) and ((fig|1235835.3.peg.3289) or (fig|1235835.3.peg.254))).
- H2O + ATP + L Glutamine + UTP -> ADP + Phosphate + L Glutamate + CTP + 2 H in the cytosol_0. UTP L glutamine amido ligase ADP forming, encoded by RefSeq.1235835.3.ASTA01000018.CDS.129960.131180.fwd or (fig|1235835.3.peg.1034).
- CTP + 1 2 diisohexadecanoyl sn glycerol 3 phosphate <-> PPi + H + CDP 1 2 diisohexadecanoylglycerol in the cytosol_0. isohexadecanoyl phosphatidate cytidylyltransferase, encoded by fig|1235835.3.peg.1649.
- CTP + trdrd -> H2O + dCTP + trdox in the cytosol_0. 2 Deoxyuridine 5 triphosphate oxydized thioredoxin 2 oxidoreductase, encoded by (fig|1235835.3.peg.2874) or (fig|1235835.3.peg.2875).
- 2 H2O + dCTP <-> PPi + NH3 + H + dUMP in the cytosol_0. dCTP aminohydrolase dUMP forming, encoded by RefSeq.1235835.3.ASTA01000063.CDS.9272.9682.rev or (fig|1235835.3.peg.2382).
- ATP + H + dUMP <-> ADP + dUDP in the cytosol_0. ATP dUMP phosphotransferase, encoded by (fig|1235835.3.peg.1179) or RefSeq.1235835.3.ASTA01000020.CDS.32823.33437.fwd.
- NADPH + H + trdox <-> NADP + trdrd in the cytosol_0. NADPH oxidized thioredoxin oxidoreductase, encoded by (fig|1235835.3.peg.2289) or (fig|1235835.3.peg.193).
- GTP + trdrd -> H2O + dGTP + trdox in the cytosol_0. 2 Deoxyguanosine 5 triphosphate oxydized thioredoxin 2 oxidoreductase, encoded by (fig|1235835.3.peg.2874) or (fig|1235835.3.peg.2875).
- UTP + trdrd -> H2O + dUTP + trdox in the cytosol_0. 2 Deoxyuridine 5 triphosphate oxydized thioredoxin 2 oxidoreductase, encoded by (fig|1235835.3.peg.2874) or (fig|1235835.3.peg.2875).
- H2O + dUTP -> PPi + 2 H + dUMP in the cytosol_0. dUTP nucleotidohydrolase, encoded by (fig|1235835.3.peg.3202) or (fig|1235835.3.peg.1082).
- H2O2 + trdrd -> 2 H2O + trdox in the cytosol_0. hydrogen peroxide reductase thioredoxin, encoded by (fig|1235835.3.peg.2291) or RefSeq.1235835.3.ASTA01000018.CDS.13224.13541.fwd or (fig|1235835.3.peg.904) or RefSeq.1235835.3.ASTA01000059.CDS.9557.9874.fwd.
- ATP + trdrd -> H2O + dATP + trdox in the cytosol_0. 2 Deoxyadenosine 5 triphosphate oxydized thioredoxin 2 oxidoreductase, encoded by (fig|1235835.3.peg.2874) or (fig|1235835.3.peg.2875).
- CTP + 1 2 ditetradec 7 enoyl sn glycerol 3 phosphate <-> PPi + H + CDP 1 2 ditetradec 7 enoylglycerol in the cytosol_0. CDP diacylglycerol synthetase n C14 1, encoded by fig|1235835.3.peg.1649.
- CTP + Ciliatine <-> PPi + H + CMPciliatine in the cytosol_0. CTP ethanolamine phosphate cytidylyltransferase, encoded by fig|1235835.3.peg.1610.
- CTP + 1 2 diisotetradecanoyl sn glycerol 3 phosphate <-> PPi + H + CDP 1 2 diisotetradecanoylglycerol in the cytosol_0. isotetradecanoyl phosphatidate cytidylyltransferase, encoded by fig|1235835.3.peg.1649.
- CTP + Phosphoethanolamine <-> PPi + CDPethanolamine in the cytosol_0. CTP ethanolamine phosphate cytidylyltransferase, encoded by fig|1235835.3.peg.1610.
- CMP + 2 H + Plasmenylethanolamine <-> CDPethanolamine + 1 Alkenyl 2 acylglycerol in the cytosol_0. R07384, encoded by (fig|1235835.3.peg.1541) or RefSeq.1235835.3.ASTA01000031.CDS.152929.153936.fwd.
- CDPethanolamine + 1 Alkyl 2 acylglycerol <-> CMP + 2 H + 1 Alkyl 2 acylglycerophosphoethanolamine in the cytosol_0. CDPethanolamine 1 alkyl 2 acylglycerol ethanolaminephosphotransferase, encoded by (fig|1235835.3.peg.1541) or RefSeq.1235835.3.ASTA01000031.CDS.152929.153936.fwd.
- CTP + 1 2 didodecanoyl sn glycerol 3 phosphate <-> PPi + H + CDP 1 2 didodecanoylglycerol in the cytosol_0. CDP diacylglycerol synthetase n C12 0, encoded by fig|1235835.3.peg.1649.
- CTP + 1 2 dihexadec 9 enoyl sn glycerol 3 phosphate <-> PPi + H + CDP 1 2 dihexadec 9 enoylglycerol in the cytosol_0. CDP diacylglycerol synthetase n C16 1, encoded by fig|1235835.3.peg.1649.
- CTP + 1 2 dianteisopentadecanoyl sn glycerol 3 phosphate <-> PPi + H + CDP 1 2 dianteisopentadecanoylglycerol in the cytosol_0. anteisopentadecanoyl phosphatidate cytidylyltransferase, encoded by fig|1235835.3.peg.1649.
- ATP + NH3 + UTP <-> ADP + Phosphate + CTP + 2 H in the cytosol_0. UTP ammonia ligase ADP forming, encoded by RefSeq.1235835.3.ASTA01000018.CDS.129960.131180.fwd or (fig|1235835.3.peg.1034).
- CTP + KDO -> PPi + H + CMP KDO in the cytosol_0. CTP 3 deoxy D manno octulosonate cytidylyltransferase, encoded by fig|1235835.3.peg.1649.
- CTP + Glucose 1 phosphate <-> PPi + CDP glucose in the cytosol_0. CTP alpha D glucose 1 phosphate cytidylyltransferase, encoded by (fig|1235835.3.peg.278) or RefSeq.1235835.3.ASTA01000006.CDS.43835.44614.rev.
- CTP + 2 C methyl D erythritol4 phosphate <-> PPi + 4 cytidine5 diphospho 2 C methyl D erythritol in the cytosol_0. CTP 2 C Methyl D erythritol 4 phosphate cytidylyltransferase, encoded by (fig|1235835.3.peg.784) or RefSeq.1235835.3.ASTA01000016.CDS.129975.130694.fwd.
- ATP + 4 cytidine5 diphospho 2 C methyl D erythritol <-> ADP + H + 2 phospho 4 cytidine5 diphospho 2 C methyl D erythritol in the cytosol_0. ATP 4 Cytidine 5 diphospho 2 C methyl D erythritol 2 phosphotransferase, encoded by fig|1235835.3.peg.1497.
- 2 phospho 4 cytidine5 diphospho 2 C methyl D erythritol <-> CMP + 2 C methyl D erythritol2 4 cyclodiphosphate in the cytosol_0. 2 Phospho 4 cytidine 5 diphospho 2 C methyl D erythritol CMP lyase cyclizing, encoded by (fig|1235835.3.peg.785) or RefSeq.1235835.3.ASTA01000016.CDS.130694.131191.fwd.
- NADH + H + 2 C methyl D erythritol2 4 cyclodiphosphate -> H2O + NAD + 1 Hydroxy 2 methyl 2 butenyl 4 diphosphate in the cytosol_0. 2C methyl D erythritol 2 4 cyclodiphosphate dehydratase, encoded by fig|1235835.3.peg.1652.
- NADPH + H + 1 Hydroxy 2 methyl 2 butenyl 4 diphosphate -> H2O + NADP + Isopentenyldiphosphate in the cytosol_0. isopentenyl diphosphate NADP oxidoreductase, encoded by unknown gene.
- Isopentenyldiphosphate + Farnesyldiphosphate -> PPi + H + Geranylgeranyl diphosphate in the cytosol_0. trans trans Farnesyl diphosphate isopentenyl diphosphate farnesyltranstransferase, encoded by fig|1235835.3.peg.755.
- Isopentenyldiphosphate + Geranylgeranyl diphosphate -> PPi + H + pendp in the cytosol_0. geranylgeranyl diphosphate isopentenyl diphosphate transtransferase, encoded by fig|1235835.3.peg.755.
- Isopentenyldiphosphate + pendp -> PPi + H + all trans Hexaprenyl diphosphate in the cytosol_0. R05613, encoded by fig|1235835.3.peg.755.
- Isopentenyldiphosphate + all trans Hexaprenyl diphosphate -> PPi + H + all trans Heptaprenyl diphosphate in the cytosol_0. R05612, encoded by unknown gene and (fig|1235835.3.peg.755).
- Isopentenyldiphosphate + all trans Heptaprenyl diphosphate -> PPi + H + Farnesylfarnesylgeraniol in the cytosol_0. R05611, encoded by unknown gene.
- 4 Hydroxybenzoate + Farnesylfarnesylgeraniol -> PPi + H + 3 Octaprenyl 4 hydroxybenzoate in the cytosol_0. all trans octaprenyl diphosphate 4 hydroxybenzoate 3 octaprenyltransferase, encoded by unknown gene.
- H + 3 Octaprenyl 4 hydroxybenzoate -> CO2 + 2 Octaprenylphenol in the cytosol_0. 3 octaprenyl 4 hydroxybenzoate carboxy lyase, encoded by unknown gene.
- O2 + 2 2 Octaprenylphenol -> 2 2 Octaprenyl 6 hydroxyphenol in the cytosol_0. 2 octaprenylphenol hydroxylase, encoded by unknown gene.
- S Adenosyl L methionine + 2 Octaprenyl 6 hydroxyphenol -> S Adenosyl homocysteine + H + 2 Octaprenyl 6 methoxyphenol in the cytosol_0. S adenosyl L methionine 3 all trans octaprenylbenzene 1 2 diol 2 O methyltransferase, encoded by unknown gene.
- O2 + 2 Octaprenyl 6 methoxyphenol -> H2O + 2 Octaprenyl 6 methoxy 1 4 benzoquinone in the cytosol_0. 2 octaprenyl 6 methoxyphenol hydroxylase, encoded by unknown gene.
- Isopentenyldiphosphate + Farnesyldiphosphate -> PPi + H + trans trans cis Geranylgeranyl diphosphate in the cytosol_0. Farnesyl diphosphate Isopentenyl diphosphate farnesyl cistransferase, encoded by fig|1235835.3.peg.1648.
- Isopentenyldiphosphate + DMAPP -> PPi + H + Geranyldiphosphate in the cytosol_0. GPPSYN RXN, encoded by unknown genes and (fig|1235835.3.peg.1579).
- Isopentenyldiphosphate + Geranyldiphosphate -> PPi + H + Farnesyldiphosphate in the cytosol_0. Geranyl diphosphate isopentenyl diphosphate geranyltrans transferase, encoded by unknown genes and (fig|1235835.3.peg.1579)) or (fig|1235835.3.peg.1579).
- Farnesyldiphosphate <-> PPi + H + alpha Farnesene in the cytosol_0. 2E 6E farnesyl diphosphate lyase 3E 6E alpha farnesene forming, encoded by (fig|1235835.3.peg.189) or RefSeq.1235835.3.ASTA01000004.CDS.28660.29757.rev.
- H2O + Geranyldiphosphate <-> PPi + H + Linalool in the cytosol_0. geranyl diphosphate diphosphate lyase 3R linalool forming, encoded by RefSeq.1235835.3.ASTA01000095.CDS.15816.16226.fwd or (fig|1235835.3.peg.3210).
- NADH + H + 1 Hydroxy 2 methyl 2 butenyl 4 diphosphate -> H2O + NAD + DMAPP in the cytosol_0. R08210, encoded by unknown gene.
- DMAPP + Leachianone G <-> PPi + H + Sophoraflavanone G in the cytosol_0. dimethylallyl diphosphate leachianone G 2 dimethylallyltransferase, encoded by (fig|1235835.3.peg.3379) or RefSeq.1235835.3.ASTA01000100.CDS.49710.50663.fwd.